# Homologous recombination - Rhizobium etli bv. mimosae IE4771
KEGG pathway rei03440
Organism: Rhizobium etli bv. mimosae IE4771 (Prokaryotes > Bacteria > Alphaproteobacteria > Rhizobium)
Genes are placed on KEGG's reference pathway by orthology. The organism may not use every step.
Class: Genetic Information Processing > Replication and repair

[Genes]
recJ (IE4771_CH01990): single-stranded-DNA-specific exonuclease [K07462; EC 3.1.-.-]
ssb (IE4771_CH02208): single-stranded DNA-binding protein Ssb [K03111]
recF (IE4771_CH00158): DNA replication and repair protein RecF [K03629]
recO (IE4771_CH01453): DNA repair protein RecO [K03584]
recR (IE4771_CH00139): recombination protein RecR [K06187]
recA (IE4771_CH02452): recombinase A [K03553]
polA (IE4771_CH00171): DNA polymerase I [K02335; EC 2.7.7.7]
ruvA (IE4771_CH03771): holliday junction ATP-dependent DNA helicase RuvA [K03550]
ruvB (IE4771_CH03774): holliday junction DNA helicase RuvB [K03551; EC 5.6.2.4]
ruvC (IE4771_CH03768): crossover junction endodeoxyribonuclease RuvC [K01159; EC 3.1.21.10]
recG (IE4771_CH02193): ATP-dependent DNA helicase RecG [K03655; EC 5.6.2.4]
dnaE1 (IE4771_CH01681): DNA polymerase III subunit alpha [K02337; EC 2.7.7.7]
dnaN (IE4771_CH00341): DNA polymerase III subunit beta [K02338; EC 2.7.7.7]
dnaX (IE4771_CH00142): DNA polymerase III subunit gamma/tau [K02343; EC 2.7.7.7]
IE4771_CH04454: DNA polymerase III delta subunit protein [K02340; EC 2.7.7.7]
IE4771_CH02259: DNA polymerase III delta' subunit protein [K02341; EC 2.7.7.7]
dnaQ (IE4771_CH00005): DNA polymerase III subunit epsilon [K02342; EC 2.7.7.7]
IE4771_CH03094: exonuclease RNase T/DNA polymerase III protein [K02342; EC 2.7.7.7]
IE4771_PC00376: DNA polymerase III subunit epsilon DnaQ-like protein [K02342; EC 2.7.7.7]
IE4771_CH01516: DNA polymerase III chi subunit HolC-like protein [K02339; EC 2.7.7.7]
priA (IE4771_CH04200): primosomal protein N' [K04066; EC 5.6.2.4]
